# Fatty acid metabolism - Oreochromis niloticus (Nile tilapia) (part 2 of 2)
KEGG pathway onl01212
Organism: Oreochromis niloticus (Nile tilapia) (Eukaryotes > Animals > Fishes > other Teleostei)
Projected from a reference pathway through KEGG orthologs, so not all of it need apply to this organism.

## beta-Oxidation (module M00087, complete in this genome)
Step 25: Butanoyl-CoA <=> Crotonoyl-CoA. Butanoyl-CoA + FAD <=> FADH2 + Crotonoyl-CoA (R01175, EC 1.3.3.6, 1.3.8.1, 1.3.8.7). Catalysed by acyl-CoA oxidase: acox3, acox1; butyryl-CoA dehydrogenase: acads; acyl-CoA dehydrogenase: acadm; short-chain 2-methylacyl-CoA dehydrogenase: acadsb.
Step 26: Crotonoyl-CoA <=> (S)-3-Hydroxybutanoyl-CoA. (S)-3-Hydroxybutanoyl-CoA <=> Crotonoyl-CoA + H2O (R03026, EC 4.2.1.17). Catalysed by enoyl-CoA hydratase: echs1; enoyl-CoA hydratase / 3-hydroxyacyl-CoA dehydrogenase / 3,2-trans-enoyl-CoA isomerase: ehhadh; enoyl-CoA hydratase / long-chain 3-hydroxyacyl-CoA dehydrogenase: hadhab, hadhaa.
Step 27: (S)-3-Hydroxybutanoyl-CoA <=> Acetoacetyl-CoA. (S)-3-Hydroxybutanoyl-CoA + NAD+ <=> Acetoacetyl-CoA + NADH + H+ (R01975, EC 1.1.1.35). Catalysed by 3-hydroxyacyl-CoA dehydrogenase: hadh; enoyl-CoA hydratase / 3-hydroxyacyl-CoA dehydrogenase / 3,2-trans-enoyl-CoA isomerase: ehhadh.
Step 28: Acetoacetyl-CoA <=> Acetyl-CoA. 2 Acetyl-CoA <=> CoA + Acetoacetyl-CoA (R00238, EC 2.3.1.16, 2.3.1.9). Catalysed by acetyl-CoA C-acetyltransferase: acat2, acat1; acetyl-CoA acyltransferase 2: acaa2; acetyl-CoA acyltransferase: hadhb; acetyl-CoA acyltransferase 1: acaa1.

## Fatty acid elongation in mitochondria (module M00085, complete in this genome)
Step 1: Acyl-CoA + Acetyl-CoA => 3-Oxoacyl-CoA. Acyl-CoA + Acetyl-CoA <=> CoA + 3-Oxoacyl-CoA (R00391, EC 2.3.1.16). Catalysed by acetyl-CoA acyltransferase 2: acaa2; acetyl-CoA acyltransferase: hadhb.
Step 2: 3-Oxoacyl-CoA => (3S)-3-Hydroxyacyl-CoA. (3S)-3-Hydroxyacyl-CoA + NAD+ <=> 3-Oxoacyl-CoA + NADH + H+ (R01778, EC 1.1.1.211, 1.1.1.35). Catalysed by 3-hydroxyacyl-CoA dehydrogenase: hadh; enoyl-CoA hydratase / long-chain 3-hydroxyacyl-CoA dehydrogenase: hadhab, hadhaa.
Step 3: (3S)-3-Hydroxyacyl-CoA => trans-2,3-Dehydroacyl-CoA. (3S)-3-Hydroxyacyl-CoA <=> trans-2,3-Dehydroacyl-CoA + H2O (R02685, EC 4.2.1.17). Catalysed by enoyl-CoA hydratase: echs1; enoyl-CoA hydratase / long-chain 3-hydroxyacyl-CoA dehydrogenase: hadhab, hadhaa.
Step 4: trans-2,3-Dehydroacyl-CoA => Acyl-CoA. Acyl-CoA + NADP+ <=> trans-2,3-Dehydroacyl-CoA + NADPH + H+ (R07162, EC 1.3.1.38). Catalysed by mitochondrial enoyl-[acyl-carrier protein] reductase / trans-2-enoyl-CoA reductase: mecr.
Step 5: From the substrate of step 1: Butanoyl-CoA + Acetyl-CoA <=> 3-Oxohexanoyl-CoA. Reaction R01177 (acat2, acat1, acaa2, hadhb, acaa1), as in step 24 of module M00087.
Step 6: 3-Oxohexanoyl-CoA <=> (S)-Hydroxyhexanoyl-CoA. Reaction R04748 (hadh, ehhadh, hadhab, hadhaa), as in step 23 of module M00087.
Step 7: (S)-Hydroxyhexanoyl-CoA <=> trans-Hex-2-enoyl-CoA. Reaction R04749 (echs1, ehhadh, hadhab, hadhaa), as in step 22 of module M00087.
Step 8: trans-Hex-2-enoyl-CoA => Hexanoyl-CoA. trans-Hex-2-enoyl-CoA + NADPH + H+ <=> Hexanoyl-CoA + NADP+ (R06985, EC 1.3.1.38). Catalysed by mitochondrial enoyl-[acyl-carrier protein] reductase / trans-2-enoyl-CoA reductase: mecr.
Step 9: Hexanoyl-CoA + Acetyl-CoA <=> 3-Oxooctanoyl-CoA. Reaction R04747 (acaa2, hadhb, acaa1), as in step 20 of module M00087.
Step 10: 3-Oxooctanoyl-CoA <=> (S)-3-Hydroxyoctanoyl-CoA. Reaction R04745 (hadh, ehhadh, hadhab, hadhaa), as in step 19 of module M00087.
Step 11: (S)-3-Hydroxyoctanoyl-CoA <=> trans-Oct-2-enoyl-CoA. Reaction R04746 (echs1, ehhadh, hadhab, hadhaa), as in step 18 of module M00087.
Step 12: trans-Oct-2-enoyl-CoA => Octanoyl-CoA. Octanoyl-CoA + NADP+ <=> trans-Oct-2-enoyl-CoA + NADPH + H+ (R03776, EC 1.3.1.38). Catalysed by mitochondrial enoyl-[acyl-carrier protein] reductase / trans-2-enoyl-CoA reductase: mecr.
Step 13: Octanoyl-CoA + Acetyl-CoA <=> 3-Oxodecanoyl-CoA. Reaction R03778 (acaa2, hadhb, acaa1), as in step 16 of module M00087.
Step 14: 3-Oxodecanoyl-CoA <=> (S)-Hydroxydecanoyl-CoA. Reaction R04743 (hadh, ehhadh, hadhab, hadhaa), as in step 15 of module M00087.
Step 15: (S)-Hydroxydecanoyl-CoA <=> trans-Dec-2-enoyl-CoA. Reaction R04744 (echs1, ehhadh, hadhab, hadhaa), as in step 14 of module M00087.
Step 16: trans-Dec-2-enoyl-CoA => Decanoyl-CoA. Decanoyl-CoA + NADP+ <=> trans-Dec-2-enoyl-CoA + NADPH + H+ (R04753, EC 1.3.1.38). Catalysed by mitochondrial enoyl-[acyl-carrier protein] reductase / trans-2-enoyl-CoA reductase: mecr.
Step 17: Decanoyl-CoA + Acetyl-CoA <=> 3-Oxododecanoyl-CoA. Reaction R04742 (acaa2, hadhb, acaa1), as in step 12 of module M00087.
Step 18: 3-Oxododecanoyl-CoA <=> (S)-3-Hydroxydodecanoyl-CoA. Reaction R04741 (hadh, ehhadh, hadhab, hadhaa), as in step 11 of module M00087.
Step 19: (S)-3-Hydroxydodecanoyl-CoA <=> 2-trans-Dodecenoyl-CoA. Reaction R04170 (echs1, ehhadh, hadhab, hadhaa), as in step 10 of module M00087.
Step 20: 2-trans-Dodecenoyl-CoA => Lauroyl-CoA. Lauroyl-CoA + NADP+ <=> 2-trans-Dodecenoyl-CoA + NADPH + H+ (R03856, EC 1.3.1.38). Catalysed by mitochondrial enoyl-[acyl-carrier protein] reductase / trans-2-enoyl-CoA reductase: mecr.
Step 21: Lauroyl-CoA + Acetyl-CoA <=> 3-Oxotetradecanoyl-CoA. Reaction R03858 (acaa2, hadhb, acaa1), as in step 8 of module M00087.
Step 22: 3-Oxotetradecanoyl-CoA <=> (S)-3-Hydroxytetradecanoyl-CoA. Reaction R04739 (hadh, ehhadh, hadhab, hadhaa), as in step 7 of module M00087.
Step 23: (S)-3-Hydroxytetradecanoyl-CoA <=> trans-Tetradec-2-enoyl-CoA. Reaction R04740 (echs1, ehhadh, hadhab, hadhaa), as in step 6 of module M00087.
Step 24: trans-Tetradec-2-enoyl-CoA => Tetradecanoyl-CoA. Tetradecanoyl-CoA + NADP+ <=> trans-Tetradec-2-enoyl-CoA + NADPH + H+ (R03989, EC 1.3.1.38). Catalysed by mitochondrial enoyl-[acyl-carrier protein] reductase / trans-2-enoyl-CoA reductase: mecr.
Step 25: Tetradecanoyl-CoA + Acetyl-CoA <=> 3-Oxopalmitoyl-CoA. Reaction R03991 (acaa2, hadhb, acaa1), as in step 4 of module M00087.
Step 26: 3-Oxopalmitoyl-CoA <=> (S)-3-Hydroxyhexadecanoyl-CoA. Reaction R04737 (hadh, ehhadh, hadhab, hadhaa), as in step 3 of module M00087.
Step 27: (S)-3-Hydroxyhexadecanoyl-CoA <=> trans-Hexadec-2-enoyl-CoA. Reaction R04738 (echs1, ehhadh, hadhab, hadhaa), as in step 2 of module M00087.
Step 28: trans-Hexadec-2-enoyl-CoA => Palmitoyl-CoA. Palmitoyl-CoA + NADP+ <=> trans-Hexadec-2-enoyl-CoA + NADPH + H+ (R01278, EC 1.3.1.38). Catalysed by mitochondrial enoyl-[acyl-carrier protein] reductase / trans-2-enoyl-CoA reductase: mecr.

## beta-Oxidation, peroxisome, VLCFA (module M00861, complete in this genome)
Step 1: (6Z,9Z,12Z,15Z,18Z,21Z)-Tetracosahexaenoyl-CoA => (2E,6Z,9Z,12Z,15Z,18Z,21Z)-Tetracosaheptaenoyl-CoA. (6Z,9Z,12Z,15Z,18Z,21Z)-Tetracosahexaenoyl-CoA + Oxygen <=> (2E,6Z,9Z,12Z,15Z,18Z,21Z)-Tetracosaheptaenoyl-CoA + Hydrogen peroxide (R07934, EC 1.3.3.6). Catalysed by acyl-CoA oxidase: acox3, acox1.
Step 2: (2E,6Z,9Z,12Z,15Z,18Z,21Z)-Tetracosaheptaenoyl-CoA => (3R,6Z,9Z,12Z,15Z,18Z,21Z)-3-Hydroxytetracosahexaenoyl-CoA. (3R,6Z,9Z,12Z,15Z,18Z,21Z)-3-Hydroxytetracosahexaenoyl-CoA <=> (2E,6Z,9Z,12Z,15Z,18Z,21Z)-Tetracosaheptaenoyl-CoA + H2O (R07935, EC 4.2.1.119). Catalysed by (3R)-3-hydroxyacyl-CoA dehydrogenase / 3a,7a,12a-trihydroxy-5b-cholest-24-enoyl-CoA hydratase / enoyl-CoA hydratase 2: hsd17b4 (100706762).
Step 3: (3R,6Z,9Z,12Z,15Z,18Z,21Z)-3-Hydroxytetracosahexaenoyl-CoA => (6Z,9Z,12Z,15Z,18Z,21Z)-3-Oxotetracosahexaenoyl-CoA. (3R,6Z,9Z,12Z,15Z,18Z,21Z)-3-Hydroxytetracosahexaenoyl-CoA + NAD+ <=> (6Z,9Z,12Z,15Z,18Z,21Z)-3-Oxotetracosahexaenoyl-CoA + NADH + H+ (R07936, EC 1.1.1.-). Catalysed by (3R)-3-hydroxyacyl-CoA dehydrogenase / 3a,7a,12a-trihydroxy-5b-cholest-24-enoyl-CoA hydratase / enoyl-CoA hydratase 2: hsd17b4.
Step 4: (6Z,9Z,12Z,15Z,18Z,21Z)-3-Oxotetracosahexaenoyl-CoA => (4Z,7Z,10Z,13Z,16Z,19Z)-Docosahexaenoyl-CoA. (4Z,7Z,10Z,13Z,16Z,19Z)-Docosahexaenoyl-CoA + Acetyl-CoA <=> CoA + (6Z,9Z,12Z,15Z,18Z,21Z)-3-Oxotetracosahexaenoyl-CoA (R07937, EC 2.3.1.16, 2.3.1.176). Catalysed by acetyl-CoA acyltransferase 1: acaa1; sterol carrier protein 2: scp2a (100711328).
Step 5: New starting compound: (6Z,9Z,12Z,15Z,18Z)-Tetracosapentaenoyl-CoA => (2E,6Z,9Z,12Z,15Z,18Z)-Tetracosahexaenoyl-CoA. (6Z,9Z,12Z,15Z,18Z)-Tetracosapentaenoyl-CoA + Oxygen <=> (2E,6Z,9Z,12Z,15Z,18Z)-Tetracosahexaenoyl-CoA + Hydrogen peroxide (R07950, EC 1.3.3.6). Catalysed by acyl-CoA oxidase: acox3, acox1.
Step 6: (2E,6Z,9Z,12Z,15Z,18Z)-Tetracosahexaenoyl-CoA => (3R,6Z,9Z,12Z,15Z,18Z)-3-Hydroxytetracosapentaenoyl-CoA. (3R,6Z,9Z,12Z,15Z,18Z)-3-Hydroxytetracosapentaenoyl-CoA <=> (2E,6Z,9Z,12Z,15Z,18Z)-Tetracosahexaenoyl-CoA + H2O (R07951, EC 4.2.1.119). Catalysed by (3R)-3-hydroxyacyl-CoA dehydrogenase / 3a,7a,12a-trihydroxy-5b-cholest-24-enoyl-CoA hydratase / enoyl-CoA hydratase 2: hsd17b4.
Step 7: (3R,6Z,9Z,12Z,15Z,18Z)-3-Hydroxytetracosapentaenoyl-CoA => (6Z,9Z,12Z,15Z,18Z)-3-Oxotetracosapentaenoyl-CoA. (3R,6Z,9Z,12Z,15Z,18Z)-3-Hydroxytetracosapentaenoyl-CoA + NAD+ <=> (6Z,9Z,12Z,15Z,18Z)-3-Oxotetracosapentaenoyl-CoA + NADH + H+ (R07952, EC 1.1.1.-). Catalysed by (3R)-3-hydroxyacyl-CoA dehydrogenase / 3a,7a,12a-trihydroxy-5b-cholest-24-enoyl-CoA hydratase / enoyl-CoA hydratase 2: hsd17b4.
Step 8: (6Z,9Z,12Z,15Z,18Z)-3-Oxotetracosapentaenoyl-CoA => (4Z,7Z,10Z,13Z,16Z)-Docosapentaenoyl-CoA. (4Z,7Z,10Z,13Z,16Z)-Docosapentaenoyl-CoA + Acetyl-CoA <=> CoA + (6Z,9Z,12Z,15Z,18Z)-3-Oxotetracosapentaenoyl-CoA (R07953, EC 2.3.1.16, 2.3.1.176). Catalysed by acetyl-CoA acyltransferase 1: acaa1; sterol carrier protein 2: scp2a.

## Fatty acid biosynthesis, initiation (module M00082, complete in this genome)
Step 1: Acetyl-CoA => Malonyl-CoA. ATP + Acetyl-CoA + HCO3- <=> ADP + Orthophosphate + Malonyl-CoA (R00742, EC 6.4.1.2). Catalysed by acetyl-CoA carboxylase / biotin carboxylase 1: acaca (100702823).
Step 2: Malonyl-CoA => Malonyl-[acyl-carrier protein]. Malonyl-CoA + Acyl-carrier protein <=> CoA + Malonyl-[acyl-carrier protein] (R01626, EC 2.3.1.39, 2.3.1.85). Catalysed by [acyl-carrier-protein] S-malonyltransferase: mcat (100694856), 109195426, 112842970; fatty acid synthase, animal type: fasn.
Step 3: From the substrate of step 1: Acetyl-CoA => Acetyl-[acyl-carrier protein]. Acetyl-CoA + Acyl-carrier protein <=> CoA + Acetyl-[acyl-carrier protein] (R01624, EC 2.3.1.85). Catalysed by fatty acid synthase, animal type: fasn.
Step 4: Acetyl-[acyl-carrier protein] + Malonyl-[acyl-carrier protein] => Acetoacetyl-[acp]. Reaction R04355 (fasn, oxsm), as in step 1 of module M00083.

## Further reactions
* Hexadecanoic acid => Palmitoyl-CoA. ATP + Hexadecanoic acid + CoA <=> AMP + Palmitoyl-CoA + Diphosphate (R01280, EC 6.2.1.3). Catalysed by long-chain-fatty-acid---CoA ligase: acsl3b (100696941), acsl3a (100701414), acsl4a (100704074), acsl2 (100705521), acsl6 (100706142), 100709624, acsl1a (100709803), acsl5 (100709982); long-chain-fatty-acid---CoA ligase: acsbg2 (100695390), acsbg1 (100701708), 100707217.
* Hexadecanoyl-[acp] => Hexadecanoic acid. Hexadecanoyl-[acp] + H2O <=> Acyl-carrier protein + Hexadecanoic acid (R01706, EC 2.3.1.85). Catalysed by fatty acid synthase, animal type: fasn.
* Hexadecanoyl-[acp] => 3-Oxostearoyl-[acp]. Hexadecanoyl-[acp] + Malonyl-[acyl-carrier protein] <=> 3-Oxostearoyl-[acp] + Acyl-carrier protein + CO2 (R07762, EC 2.3.1.179, 2.3.1.199). Catalysed by 3-oxoacyl-[acyl-carrier-protein] synthase II: oxsm; elongation of very long chain fatty acids protein 6: 100697613, elovl6 (100706271), elovl6l (100711966).
* Palmitoyl-CoA => Hexadecanoic acid. Palmitoyl-CoA + H2O <=> CoA + Hexadecanoic acid (R01274, EC 3.1.2.22). Catalysed by palmitoyl-protein thioesterase: 100694706, ppt2b (100703641), ppt1 (100710936).
* Palmitoyl-CoA => 3-Oxostearoyl-CoA. Malonyl-CoA + Palmitoyl-CoA <=> 3-Oxostearoyl-CoA + CoA + CO2 (R07758, EC 2.3.1.199). Catalysed by elongation of very long chain fatty acids protein 6: 100697613, elovl6, elovl6l.
* 3-Oxostearoyl-CoA => 3-Hydroxyoctadecanoyl-CoA. 3-Oxostearoyl-CoA + NADPH + H+ <=> 3-Hydroxyoctadecanoyl-CoA + NADP+ (R07759, EC 1.1.1.330). Catalysed by 17beta-estradiol 17-dehydrogenase / very-long-chain 3-oxoacyl-CoA reductase: hsd20b2 (100534526), hsd17b12a (100698702), hsd17b12b (100703825).
* 3-Hydroxyoctadecanoyl-CoA => (2E)-Octadecenoyl-CoA. 3-Hydroxyoctadecanoyl-CoA <=> (2E)-Octadecenoyl-CoA + H2O (R07760, EC 4.2.1.134). Catalysed by very-long-chain (3R)-3-hydroxyacyl-CoA dehydratase: hacd3 (100693501), hacd2 (100698433), 100702753, hacd1 (100709129), hacd4 (100712248).
* (2E)-Octadecenoyl-CoA => Stearoyl-CoA. (2E)-Octadecenoyl-CoA + NADPH + H+ <=> Stearoyl-CoA + NADP+ (R07761, EC 1.3.1.93). Catalysed by very-long-chain enoyl-CoA reductase: tecra (100699909), tecrb (100701654), tecrl2a (100710535).
* Links Stearoyl-CoA and Oleoyl-CoA. Stearoyl-CoA + 2 Ferrocytochrome b5 + Oxygen + 2 H+ <=> Oleoyl-CoA + 2 Ferricytochrome b5 + 2 H2O (R02222, EC 1.14.19.1). Catalysed by stearoyl-CoA desaturase (Delta-9 desaturase): scdb (100691285), scd (100695729).
* Linoleoyl-CoA => gamma-Linolenoyl-CoA. Linoleoyl-CoA + 2 Ferrocytochrome b5 + Oxygen + 2 H+ <=> gamma-Linolenoyl-CoA + 2 Ferricytochrome b5 + 2 H2O (R03814, EC 1.14.19.3). Catalysed by acyl-CoA 6-desaturase (Delta-6 desaturase): fadsd6 (100534418), 100700077, 100700348.
* (9Z,12Z,15Z)-Octadecatrienoyl-CoA => (6Z,9Z,12Z,15Z)-Octadecatetraenoyl-CoA. (9Z,12Z,15Z)-Octadecatrienoyl-CoA + 2 Ferrocytochrome b5 + Oxygen + 2 H+ <=> (6Z,9Z,12Z,15Z)-Octadecatetraenoyl-CoA + 2 Ferricytochrome b5 + 2 H2O (R07933, EC 1.14.19.3). Catalysed by acyl-CoA 6-desaturase (Delta-6 desaturase): fadsd6, 100700077, 100700348.
* Oleoyl-CoA => (6Z,9Z)-Octadecadienoyl-CoA. Oleoyl-CoA + 2 Ferrocytochrome b5 + Oxygen + 2 H+ <=> (6Z,9Z)-Octadecadienoyl-CoA + 2 Ferricytochrome b5 + 2 H2O (R12167, EC 1.14.19.3). Catalysed by acyl-CoA 6-desaturase (Delta-6 desaturase): fadsd6, 100700077, 100700348.
* L-Palmitoylcarnitine => Palmitoyl-CoA. Palmitoyl-CoA + L-Carnitine <=> CoA + L-Palmitoylcarnitine (R01923, EC 2.3.1.21). Catalysed by carnitine O-palmitoyltransferase 1, liver isoform: cpt1ab (100693325), cpt1a2b (100698402), cpt1b (100698825), 100704930; carnitine O-palmitoyltransferase 2: cpt2 (100706914).
* (9Z,12Z,15Z,18Z,21Z)-Tetracosapentaenoyl-CoA => (6Z,9Z,12Z,15Z,18Z,21Z)-Tetracosahexaenoyl-CoA. (9Z,12Z,15Z,18Z,21Z)-Tetracosapentaenoyl-CoA + 2 Ferrocytochrome b5 + Oxygen + 2 H+ <=> (6Z,9Z,12Z,15Z,18Z,21Z)-Tetracosahexaenoyl-CoA + 2 Ferricytochrome b5 + 2 H2O (R11110, EC 1.14.19.3). Catalysed by acyl-CoA 6-desaturase (Delta-6 desaturase): fadsd6, 100700077, 100700348.
* (9Z,12Z,15Z,18Z)-Tetracosatetraenoyl-CoA => (6Z,9Z,12Z,15Z,18Z)-Tetracosapentaenoyl-CoA. (9Z,12Z,15Z,18Z)-Tetracosatetraenoyl-CoA + 2 Ferrocytochrome b5 + Oxygen + 2 H+ <=> (6Z,9Z,12Z,15Z,18Z)-Tetracosapentaenoyl-CoA + 2 Ferricytochrome b5 + 2 H2O (R11111, EC 1.14.19.3). Catalysed by acyl-CoA 6-desaturase (Delta-6 desaturase): fadsd6, 100700077, 100700348.
* Icosenoyl-CoA => (8Z,11Z)-Icosadienoyl-CoA. Icosenoyl-CoA + 2 Ferrocytochrome b5 + Oxygen + 2 H+ <=> (8Z,11Z)-Icosadienoyl-CoA + 2 Ferricytochrome b5 + 2 H2O (R12168, EC 1.14.19.3). Catalysed by acyl-CoA 6-desaturase (Delta-6 desaturase): fadsd6, 100700077, 100700348.
* (11Z,14Z,17Z)-Icosatrienoyl-CoA => (8Z,11Z,14Z,17Z)-Icosatetraenoyl-CoA. (11Z,14Z,17Z)-Icosatrienoyl-CoA + 2 Ferrocytochrome b5 + Oxygen + 2 H+ <=> (8Z,11Z,14Z,17Z)-Icosatetraenoyl-CoA + 2 Ferricytochrome b5 + 2 H2O (R12170, EC 1.14.19.3). Catalysed by acyl-CoA 6-desaturase (Delta-6 desaturase): fadsd6, 100700077, 100700348.
* (11Z,14Z)-Icosadienoyl-CoA => 8,11,14-Eicosatrienoyl-CoA. (11Z,14Z)-Icosadienoyl-CoA + 2 Ferrocytochrome b5 + Oxygen + 2 H+ <=> 8,11,14-Eicosatrienoyl-CoA + 2 Ferricytochrome b5 + 2 H2O (R12171, EC 1.14.19.3). Catalysed by acyl-CoA 6-desaturase (Delta-6 desaturase): fadsd6, 100700077, 100700348.
* Malonate => Malonyl-CoA. ATP + Malonate + CoA <=> AMP + Diphosphate + Malonyl-CoA (R12300, EC 6.2.1.76, 6.2.1.-). Catalysed by malonyl-CoA/methylmalonyl-CoA synthetase: acsf3 (100707810).

## Other genes on the map
* elovl5 (100534548): elongation of very long chain fatty acids protein 5 [K10244; EC 2.3.1.199]
* elovl1b (100705565): elongation of very long chain fatty acids protein 1 [K10247; EC 2.3.1.199]
* elovl1a (100706973): elongation of very long chain fatty acids protein 1 [K10247; EC 2.3.1.199]
* elovl8a (100692024): elongation of very long chain fatty acids protein 4 [K10249; EC 2.3.1.199]
* 100695278: elongation of very long chain fatty acids protein 4 [K10249; EC 2.3.1.199]
* elovl8b (100709135): elongation of very long chain fatty acids protein 4 [K10249; EC 2.3.1.199]
* elovl4a (100711736): elongation of very long chain fatty acids protein 4 [K10249; EC 2.3.1.199]
* elovl7a (100699387): elongation of very long chain fatty acids protein 7 [K10250; EC 2.3.1.199]
* hsd17b8 (100534581): estradiol 17-beta-dehydrogenase 8 [K13370; EC 1.1.1.62, 1.1.1.239]

## Modules complete in this genome
* beta-Oxidation, acyl-CoA synthesis (M00086)
* Fatty acid elongation in endoplasmic reticulum (M00415)
* Fatty acid biosynthesis, initiation (M00082)
* Fatty acid biosynthesis, elongation (M00083)
* Fatty acid elongation in mitochondria (M00085)
* beta-Oxidation (M00087)
* beta-Oxidation, peroxisome, VLCFA (M00861)

## Related pathways
* Citrate cycle (TCA cycle)
